# Fatty acid biosynthesis - Bacillus cereus G9842
KEGG pathway bcg00061
Organism: Bacillus cereus G9842 (Prokaryotes > Bacteria > Bacilli > Bacillus)
Derived from the reference map by orthology, which does not show that the pathway is active here.
Class: Metabolism > Lipid metabolism

Fatty acid biosynthesis, elongation (module M00083, complete in this genome):
(1) Acetyl-[acyl-carrier protein] + Malonyl-[acyl-carrier protein] => Acetoacetyl-[acp]. Acetyl-[acyl-carrier protein] + Malonyl-[acyl-carrier protein] <=> Acetoacetyl-[acp] + CO2 + Acyl-carrier protein (R04355, EC 2.3.1.179). Catalysed by 3-oxoacyl-[acyl-carrier-protein] synthase II: fabF (BCG9842_B4113).
(2) Acetoacetyl-[acp] <=> (3R)-3-Hydroxybutanoyl-[acyl-carrier protein]. (3R)-3-Hydroxybutanoyl-[acyl-carrier protein] + NADP+ <=> Acetoacetyl-[acp] + NADPH + H+ (R04533, EC 1.1.1.100). Catalysed by 3-oxoacyl-[acyl-carrier protein] reductase: BCG9842_B0503, BCG9842_B5129, BCG9842_B1891, BCG9842_B1654, fabG (BCG9842_B1293), BCG9842_B1415, BCG9842_B2870, BCG9842_B2043.
(3) (3R)-3-Hydroxybutanoyl-[acyl-carrier protein] <=> But-2-enoyl-[acyl-carrier protein]. (3R)-3-Hydroxybutanoyl-[acyl-carrier protein] <=> But-2-enoyl-[acyl-carrier protein] + H2O (R04428, EC 4.2.1.59). Catalysed by 3-hydroxyacyl-[acyl-carrier-protein] dehydratase: fabZ (BCG9842_B5551), BCG9842_B2330.
(4) But-2-enoyl-[acyl-carrier protein] <=> Butyryl-[acp]. Butyryl-[acp] + NAD+ <=> But-2-enoyl-[acyl-carrier protein] + NADH + H+ (R04429, EC 1.3.1.9). Catalysed by enoyl-[acyl-carrier protein] reductase I: fabI (BCG9842_B4070). Alternatively: Butyryl-[acp] + NADP+ <=> But-2-enoyl-[acyl-carrier protein] + NADPH + H+ (R04430, EC 1.3.1.10). Catalysed by enoyl-[acyl-carrier protein] reductase I: fabI.
(5) Butyryl-[acp] + Malonyl-[acyl-carrier protein] => 3-Oxohexanoyl-[acp]. Butyryl-[acp] + Malonyl-[acyl-carrier protein] <=> 3-Oxohexanoyl-[acp] + CO2 + Acyl-carrier protein (R04952, EC 2.3.1.179). Catalysed by 3-oxoacyl-[acyl-carrier-protein] synthase II: fabF.
(6) 3-Oxohexanoyl-[acp] <=> (3R)-3-Hydroxyhexanoyl-[acyl-carrier protein]. (3R)-3-Hydroxyhexanoyl-[acyl-carrier protein] + NADP+ <=> 3-Oxohexanoyl-[acp] + NADPH + H+ (R04953, EC 1.1.1.100). Catalysed by 3-oxoacyl-[acyl-carrier protein] reductase: BCG9842_B0503, BCG9842_B5129, BCG9842_B1891, BCG9842_B1654, fabG, BCG9842_B1415, BCG9842_B2870, BCG9842_B2043.
(7) (3R)-3-Hydroxyhexanoyl-[acyl-carrier protein] <=> trans-Hex-2-enoyl-[acp]. (3R)-3-Hydroxyhexanoyl-[acyl-carrier protein] <=> trans-Hex-2-enoyl-[acp] + H2O (R04954, EC 4.2.1.59). Catalysed by 3-hydroxyacyl-[acyl-carrier-protein] dehydratase: fabZ, BCG9842_B2330.
(8) trans-Hex-2-enoyl-[acp] <=> Hexanoyl-[acp]. Hexanoyl-[acp] + NAD+ <=> trans-Hex-2-enoyl-[acp] + NADH + H+ (R04955, EC 1.3.1.9). Catalysed by enoyl-[acyl-carrier protein] reductase I: fabI. Alternatively: Hexanoyl-[acp] + NADP+ <=> trans-Hex-2-enoyl-[acp] + NADPH + H+ (R04956, EC 1.3.1.10). Catalysed by enoyl-[acyl-carrier protein] reductase I: fabI.
(9) Hexanoyl-[acp] + Malonyl-[acyl-carrier protein] => 3-Oxooctanoyl-[acp]. Hexanoyl-[acp] + Malonyl-[acyl-carrier protein] <=> 3-Oxooctanoyl-[acp] + CO2 + Acyl-carrier protein (R04957, EC 2.3.1.179). Catalysed by 3-oxoacyl-[acyl-carrier-protein] synthase II: fabF.
(10) 3-Oxooctanoyl-[acp] <=> (3R)-3-Hydroxyoctanoyl-[acyl-carrier protein]. (3R)-3-Hydroxyoctanoyl-[acyl-carrier protein] + NADP+ <=> 3-Oxooctanoyl-[acp] + NADPH + H+ (R04536, EC 1.1.1.100). Catalysed by 3-oxoacyl-[acyl-carrier protein] reductase: BCG9842_B0503, BCG9842_B5129, BCG9842_B1891, BCG9842_B1654, fabG, BCG9842_B1415, BCG9842_B2870, BCG9842_B2043.
(11) (3R)-3-Hydroxyoctanoyl-[acyl-carrier protein] <=> trans-Oct-2-enoyl-[acp]. (3R)-3-Hydroxyoctanoyl-[acyl-carrier protein] <=> trans-Oct-2-enoyl-[acp] + H2O (R04537, EC 4.2.1.59). Catalysed by 3-hydroxyacyl-[acyl-carrier-protein] dehydratase: fabZ, BCG9842_B2330.
(12) trans-Oct-2-enoyl-[acp] <=> Octanoyl-[acp]. Octanoyl-[acp] + NAD+ <=> trans-Oct-2-enoyl-[acp] + NADH + H+ (R04958, EC 1.3.1.9). Catalysed by enoyl-[acyl-carrier protein] reductase I: fabI. Alternatively: Octanoyl-[acp] + NADP+ <=> trans-Oct-2-enoyl-[acp] + NADPH + H+ (R04959, EC 1.3.1.10). Catalysed by enoyl-[acyl-carrier protein] reductase I: fabI.
(13) Octanoyl-[acp] + Malonyl-[acyl-carrier protein] => 3-Oxodecanoyl-[acp]. Octanoyl-[acp] + Malonyl-[acyl-carrier protein] <=> 3-Oxodecanoyl-[acp] + CO2 + Acyl-carrier protein (R04960, EC 2.3.1.179). Catalysed by 3-oxoacyl-[acyl-carrier-protein] synthase II: fabF.
(14) 3-Oxodecanoyl-[acp] <=> (3R)-3-Hydroxydecanoyl-[acyl-carrier protein]. (3R)-3-Hydroxydecanoyl-[acyl-carrier protein] + NADP+ <=> 3-Oxodecanoyl-[acp] + NADPH (R04534, EC 1.1.1.100). Catalysed by 3-oxoacyl-[acyl-carrier protein] reductase: BCG9842_B0503, BCG9842_B5129, BCG9842_B1891, BCG9842_B1654, fabG, BCG9842_B1415, BCG9842_B2870, BCG9842_B2043.
(15) (3R)-3-Hydroxydecanoyl-[acyl-carrier protein] <=> trans-Dec-2-enoyl-[acp]. (3R)-3-Hydroxydecanoyl-[acyl-carrier protein] <=> trans-Dec-2-enoyl-[acp] + H2O (R04535, EC 4.2.1.59). Catalysed by 3-hydroxyacyl-[acyl-carrier-protein] dehydratase: fabZ, BCG9842_B2330.
(16) trans-Dec-2-enoyl-[acp] <=> Decanoyl-[acp]. Decanoyl-[acp] + NAD+ <=> trans-Dec-2-enoyl-[acp] + NADH + H+ (R04961, EC 1.3.1.9). Catalysed by enoyl-[acyl-carrier protein] reductase I: fabI. Alternatively: Decanoyl-[acp] + NADP+ <=> trans-Dec-2-enoyl-[acp] + NADPH + H+ (R04962, EC 1.3.1.10). Catalysed by enoyl-[acyl-carrier protein] reductase I: fabI.
(17) Decanoyl-[acp] + Malonyl-[acyl-carrier protein] => 3-Oxododecanoyl-[acp]. Decanoyl-[acp] + Malonyl-[acyl-carrier protein] <=> 3-Oxododecanoyl-[acp] + CO2 + Acyl-carrier protein (R04963, EC 2.3.1.179). Catalysed by 3-oxoacyl-[acyl-carrier-protein] synthase II: fabF.
(18) 3-Oxododecanoyl-[acp] <=> (3R)-3-Hydroxydodecanoyl-[acyl-carrier protein]. (3R)-3-Hydroxydodecanoyl-[acyl-carrier protein] + NADP+ <=> 3-Oxododecanoyl-[acp] + NADPH + H+ (R04964, EC 1.1.1.100). Catalysed by 3-oxoacyl-[acyl-carrier protein] reductase: BCG9842_B0503, BCG9842_B5129, BCG9842_B1891, BCG9842_B1654, fabG, BCG9842_B1415, BCG9842_B2870, BCG9842_B2043.
(19) (3R)-3-Hydroxydodecanoyl-[acyl-carrier protein] <=> trans-Dodec-2-enoyl-[acp]. (3R)-3-Hydroxydodecanoyl-[acyl-carrier protein] <=> trans-Dodec-2-enoyl-[acp] + H2O (R04965, EC 4.2.1.59). Catalysed by 3-hydroxyacyl-[acyl-carrier-protein] dehydratase: fabZ, BCG9842_B2330.
(20) trans-Dodec-2-enoyl-[acp] <=> Dodecanoyl-[acyl-carrier protein]. Dodecanoyl-[acyl-carrier protein] + NAD+ <=> trans-Dodec-2-enoyl-[acp] + NADH + H+ (R04724, EC 1.3.1.9). Catalysed by enoyl-[acyl-carrier protein] reductase I: fabI. Alternatively: Dodecanoyl-[acyl-carrier protein] + NADP+ <=> trans-Dodec-2-enoyl-[acp] + NADPH + H+ (R04725, EC 1.3.1.10). Catalysed by enoyl-[acyl-carrier protein] reductase I: fabI.
(21) Dodecanoyl-[acyl-carrier protein] + Malonyl-[acyl-carrier protein] => 3-Oxotetradecanoyl-[acp]. Dodecanoyl-[acyl-carrier protein] + Malonyl-[acyl-carrier protein] <=> 3-Oxotetradecanoyl-[acp] + CO2 + Acyl-carrier protein (R04726, EC 2.3.1.179). Catalysed by 3-oxoacyl-[acyl-carrier-protein] synthase II: fabF.
(22) 3-Oxotetradecanoyl-[acp] <=> (3R)-3-Hydroxytetradecanoyl-[acyl-carrier protein]. (3R)-3-Hydroxytetradecanoyl-[acyl-carrier protein] + NADP+ <=> 3-Oxotetradecanoyl-[acp] + NADPH + H+ (R04566, EC 1.1.1.100). Catalysed by 3-oxoacyl-[acyl-carrier protein] reductase: BCG9842_B0503, BCG9842_B5129, BCG9842_B1891, BCG9842_B1654, fabG, BCG9842_B1415, BCG9842_B2870, BCG9842_B2043.
(23) (3R)-3-Hydroxytetradecanoyl-[acyl-carrier protein] <=> trans-Tetradec-2-enoyl-[acp]. (3R)-3-Hydroxytetradecanoyl-[acyl-carrier protein] <=> trans-Tetradec-2-enoyl-[acp] + H2O (R04568, EC 4.2.1.59). Catalysed by 3-hydroxyacyl-[acyl-carrier-protein] dehydratase: fabZ, BCG9842_B2330.
(24) trans-Tetradec-2-enoyl-[acp] <=> Tetradecanoyl-[acp]. Tetradecanoyl-[acp] + NAD+ <=> trans-Tetradec-2-enoyl-[acp] + NADH + H+ (R04966, EC 1.3.1.9). Catalysed by enoyl-[acyl-carrier protein] reductase I: fabI. Alternatively: Tetradecanoyl-[acp] + NADP+ <=> trans-Tetradec-2-enoyl-[acp] + NADPH + H+ (R04967, EC 1.3.1.10). Catalysed by enoyl-[acyl-carrier protein] reductase I: fabI.
(25) Tetradecanoyl-[acp] + Malonyl-[acyl-carrier protein] => 3-Oxohexadecanoyl-[acp]. Tetradecanoyl-[acp] + Malonyl-[acyl-carrier protein] <=> 3-Oxohexadecanoyl-[acp] + CO2 + Acyl-carrier protein (R04968, EC 2.3.1.179). Catalysed by 3-oxoacyl-[acyl-carrier-protein] synthase II: fabF.
(26) 3-Oxohexadecanoyl-[acp] <=> (3R)-3-Hydroxypalmitoyl-[acyl-carrier protein]. (3R)-3-Hydroxypalmitoyl-[acyl-carrier protein] + NADP+ <=> 3-Oxohexadecanoyl-[acp] + NADPH + H+ (R04543, EC 1.1.1.100). Catalysed by 3-oxoacyl-[acyl-carrier protein] reductase: BCG9842_B0503, BCG9842_B5129, BCG9842_B1891, BCG9842_B1654, fabG, BCG9842_B1415, BCG9842_B2870, BCG9842_B2043.
(27) (3R)-3-Hydroxypalmitoyl-[acyl-carrier protein] <=> trans-Hexadec-2-enoyl-[acp]. (3R)-3-Hydroxypalmitoyl-[acyl-carrier protein] <=> trans-Hexadec-2-enoyl-[acp] + H2O (R04544, EC 4.2.1.59). Catalysed by 3-hydroxyacyl-[acyl-carrier-protein] dehydratase: fabZ, BCG9842_B2330.
(28) trans-Hexadec-2-enoyl-[acp] <=> Hexadecanoyl-[acp]. Hexadecanoyl-[acp] + NAD+ <=> trans-Hexadec-2-enoyl-[acp] + NADH + H+ (R04969, EC 1.3.1.9). Catalysed by enoyl-[acyl-carrier protein] reductase I: fabI. Alternatively: Hexadecanoyl-[acp] + NADP+ <=> trans-Hexadec-2-enoyl-[acp] + NADPH + H+ (R04970, EC 1.3.1.10). Catalysed by enoyl-[acyl-carrier protein] reductase I: fabI.

Fatty acid biosynthesis, initiation (module M00082, complete in this genome):
(1) Acetyl-CoA <=> Malonyl-CoA. ATP + Acetyl-CoA + HCO3- <=> ADP + Orthophosphate + Malonyl-CoA (R00742, EC 6.4.1.2). Catalysed by acetyl-CoA carboxylase, biotin carboxylase subunit: accC (BCG9842_B0940), BCG9842_B2811; acetyl-CoA carboxylase carboxyl transferase subunit alpha: accA (BCG9842_B0527); acetyl-CoA carboxylase carboxyl transferase subunit beta: accD (BCG9842_B0526); acetyl-CoA carboxylase biotin carboxyl carrier protein: BCG9842_B2810, accB (BCG9842_B0939).
(2) Malonyl-CoA => Malonyl-[acyl-carrier protein]. Malonyl-CoA + Acyl-carrier protein <=> CoA + Malonyl-[acyl-carrier protein] (R01626, EC 2.3.1.39). Catalysed by [acyl-carrier-protein] S-malonyltransferase: fabD (BCG9842_B1292).
(3) From the substrate of step 1: Acetyl-CoA => Acetyl-[acyl-carrier protein]. Reaction R01624. No gene is listed for this step.
(4) Acetyl-[acyl-carrier protein] + Malonyl-[acyl-carrier protein] => Acetoacetyl-[acp]. Reaction R04355 (fabF), as in step 1 of module M00083.
  Alternative to steps 3-4: Acetyl-CoA + Malonyl-[acyl-carrier protein] => Acetoacetyl-[acp]. Acetyl-CoA + Malonyl-[acyl-carrier protein] <=> Acetoacetyl-[acp] + CoA + CO2 (R10707, EC 2.3.1.180). Catalysed by 3-oxoacyl-[acyl-carrier-protein] synthase III: fabH (BCG9842_B4114), BCG9842_B3509.

Further reactions:
  Hexadecanoic acid => Palmitoyl-CoA. ATP + Hexadecanoic acid + CoA <=> AMP + Palmitoyl-CoA + Diphosphate (R01280, EC 6.2.1.3). Catalysed by long-chain-fatty-acid---CoA ligase: fadD (BCG9842_B0601), BCG9842_B4183, BCG9842_B3397.
  Acyl-[acyl-carrier protein] + Malonyl-[acyl-carrier protein] => 3-Oxoacyl-[acyl-carrier protein]. Acyl-[acyl-carrier protein] + Malonyl-[acyl-carrier protein] <=> 3-Oxoacyl-[acyl-carrier protein] + CO2 + Acyl-carrier protein (R02768, EC 2.3.1.179). Catalysed by 3-oxoacyl-[acyl-carrier-protein] synthase II: fabF.
  3-Oxoacyl-[acyl-carrier protein] <=> (3R)-3-Hydroxyacyl-[acyl-carrier protein]. (3R)-3-Hydroxyacyl-[acyl-carrier protein] + NADP+ <=> 3-Oxoacyl-[acyl-carrier protein] + NADPH + H+ (R02767, EC 1.1.1.100). Catalysed by 3-oxoacyl-[acyl-carrier protein] reductase: BCG9842_B0503, BCG9842_B5129, BCG9842_B1891, BCG9842_B1654, fabG, BCG9842_B1415, BCG9842_B2870, BCG9842_B2043.
  (3R)-3-Hydroxyacyl-[acyl-carrier protein] <=> trans-2,3-Dehydroacyl-[acyl-carrier protein]. (3R)-3-Hydroxyacyl-[acyl-carrier protein] <=> trans-2,3-Dehydroacyl-[acyl-carrier protein] + H2O (R10208, EC 4.2.1.59). Catalysed by 3-hydroxyacyl-[acyl-carrier-protein] dehydratase: fabZ, BCG9842_B2330.
  trans-2,3-Dehydroacyl-[acyl-carrier protein] <=> Acyl-[acyl-carrier protein]. Acyl-[acyl-carrier protein] + NAD+ <=> trans-2,3-Dehydroacyl-[acyl-carrier protein] + NADH + H+ (R01403, EC 1.3.1.9). Catalysed by enoyl-[acyl-carrier protein] reductase I: fabI.
  trans-2,3-Dehydroacyl-[acyl-carrier protein] <=> Acyl-[acyl-carrier protein]. Acyl-[acyl-carrier protein] + NADP+ <=> trans-2,3-Dehydroacyl-[acyl-carrier protein] + NADPH + H+ (R01404, EC 1.3.1.10). Catalysed by enoyl-[acyl-carrier protein] reductase I: fabI.
  Hexadecanoyl-[acp] + Malonyl-[acyl-carrier protein] => 3-Oxostearoyl-[acp]. Hexadecanoyl-[acp] + Malonyl-[acyl-carrier protein] <=> 3-Oxostearoyl-[acp] + Acyl-carrier protein + CO2 (R07762, EC 2.3.1.179). Catalysed by 3-oxoacyl-[acyl-carrier-protein] synthase II: fabF.
  3-Oxostearoyl-[acp] <=> (3R)-3-Hydroxyoctadecanoyl-[acyl-carrier protein]. 3-Oxostearoyl-[acp] + NADPH + H+ <=> (3R)-3-Hydroxyoctadecanoyl-[acyl-carrier protein] + NADP+ (R07763, EC 1.1.1.100). Catalysed by 3-oxoacyl-[acyl-carrier protein] reductase: BCG9842_B0503, BCG9842_B5129, BCG9842_B1891, BCG9842_B1654, fabG, BCG9842_B1415, BCG9842_B2870, BCG9842_B2043.
  (3R)-3-Hydroxyoctadecanoyl-[acyl-carrier protein] <=> (2E)-Octadecenoyl-[acp]. (3R)-3-Hydroxyoctadecanoyl-[acyl-carrier protein] <=> (2E)-Octadecenoyl-[acp] + H2O (R07764, EC 2.3.1.-, 4.2.1.-). Catalysed by 3-hydroxyacyl-[acyl-carrier-protein] dehydratase: fabZ, BCG9842_B2330.
  (2E)-Octadecenoyl-[acp] <=> Octadecanoyl-[acyl-carrier protein]. (2E)-Octadecenoyl-[acp] + NADH + H+ <=> Octadecanoyl-[acyl-carrier protein] + NAD+ (R07765, EC 1.3.1.9). Catalysed by enoyl-[acyl-carrier protein] reductase I: fabI.
  Octadecanoyl-[acyl-carrier protein] => Oleoyl-[acyl-carrier protein]. Octadecanoyl-[acyl-carrier protein] + 2 Reduced ferredoxin + Oxygen + 2 H+ <=> Oleoyl-[acyl-carrier protein] + 2 Oxidized ferredoxin + 2 H2O (R03370, EC 1.14.19.2). Catalysed by acyl-[acyl-carrier protein] desaturase: BCG9842_B2162.
  Hexadecanoyl-[acp] => Hexadecenoyl-[acyl-carrier protein]. Hexadecanoyl-[acp] + 2 Reduced ferredoxin + Oxygen + 2 H+ <=> Hexadecenoyl-[acyl-carrier protein] + 2 Oxidized ferredoxin + 2 H2O (R08161, EC 1.14.19.2). Catalysed by acyl-[acyl-carrier protein] desaturase: BCG9842_B2162.
  Long-chain fatty acid => Long-chain acyl-CoA. ATP + Long-chain fatty acid + CoA <=> AMP + Diphosphate + Long-chain acyl-CoA (R00390, EC 6.2.1.3). Catalysed by long-chain-fatty-acid---CoA ligase: fadD, BCG9842_B4183, BCG9842_B3397.

Other genes on the map:
  acpP (BCG9842_B1294): acyl carrier protein [K02078]
  BCG9842_B3396: conserved domain protein [K02078]

Modules complete in this genome:
  beta-Oxidation, acyl-CoA synthesis (M00086)
  Fatty acid biosynthesis, initiation (M00082)
  Fatty acid biosynthesis, elongation (M00083)
